One subsystem of AGORA2 Escherichia coli KTE240, a genome-scale metabolic model of Escherichia coli KTE240, version 2.01: 16 reactions and 33 genes.

1. 2-Hydroxybutyrate:NAD+ Oxidoreductase, EC 1.1.1.27
   2-Hydroxybutyrate + NAD+ <-> 2-Oxobutanoate + H+ + NADH  (cytosol)
   Genes: A19A_RS04100
   Rhea 36374; KEGG R01000; MetaNetX MNXR94796

2. 2-Oxobutanoate formate lyase, EC 2.3.1.54
   2-Oxobutanoate + CoA -> Formate + Propanoyl-CoA  (cytosol)
   Genes: (A19A_RS22650 or A19A_RS02355 or A19A_RS17085 or A19A_RS06505) or A19A_RS06505
   MetaNetX MNXR3938

3. 2-Methylcitrate Synthase, EC 2.3.3.5
   H2O + Oxaloacetate + Propanoyl-CoA -> 2-methylcitrate(3-) + CoA + H+  (cytosol)
   Genes: (WP_001285893.1 or A19A_RS19120) or A19A_RS02060
   Rhea 23783; KEGG R00931; MetaNetX MNXR101417

4. 2-methylcitrate dehydratase, EC 4.2.1.79
   2-methylcitrate(3-) -> (Z)-but-2-ene-1,2,3-tricarboxylate + H2O  (cytosol)
   Genes: A19A_RS19115 or WP_001275885.1
   MetaNetX MNXR33677

5. 2-methylisocitrate dehydratase, EC 4.2.1.99
   (Z)-but-2-ene-1,2,3-tricarboxylate + H2O -> (2S,3R)-3-hydroxybutane-1,2,3-tricarboxylate  (cytosol)

6. methylisocitrate lyase, EC 4.1.3.30
   (2S,3R)-3-hydroxybutane-1,2,3-tricarboxylate <-> Pyruvate + Succinate  (cytosol)
   Genes: WP_000052170.1 or A19A_RS19125
   MetaNetX MNXR3442

7. Malonyl CoA pyruvate carboxytransferase
   Malonyl-CoA + Pyruvate <-> Acetyl-CoA + Oxaloacetate  (cytosol)
   Genes: A19A_RS21890
   MetaNetX MNXR14578

8. S 2 Methyl 3 oxopropanoyl CoA pyruvate carboxyltransferase
   (S)-methylmalonyl-CoA(5-) + Pyruvate <-> Oxaloacetate + Propanoyl-CoA  (cytosol)
   Genes: A19A_RS21890
   MetaNetX MNXR84576

9. Propanoyl-CoA:acetyl-CoA C-acyltransferase
   choloyl-CoA(4-) + Propanoyl-CoA <-> 3alpha,7alpha,12alpha-trihydroxy-24-oxo-5beta-cholestan-26-oyl-CoA(4-) + CoA  (cytosol)
   Genes: WP_001350624.1 or A19A_RS19095

10. Phosphate acetyltransferase, EC 2.3.1.8
   phosphate + Propanoyl-CoA -> CoA + Propanoyl phosphate  (cytosol)
   Genes: WP_000086709.1 or A19A_RS10690 or WP_000584522.1
   MetaNetX MNXR4501

11. Propionate kinase, EC 2.7.2.1
   ADP + Propanoyl phosphate <-> ATP + Propionate  (cytosol)
   Genes: (A19A_RS10695 or WP_000095707.1 or A19A_RS22620 or A19A_RS06500) or (A19A_RS06500 or WP_001298325.1 or A19A_RS22620) or (WP_001298325.1 or A19A_RS06500 or A19A_RS22620)
   MetaNetX MNXR4375

12. Acetate Coenzyme A Ligase (ADP-Forming), EC 6.2.1.13
   ATP + CoA + Propionate -> ADP + phosphate + Propanoyl-CoA  (cytosol)
   Genes: (WP_016239194.1 or A19A_RS19110) and (A19A_RS01665 or WP_000078225.1)
   MetaNetX MNXR95221

13. Acetyl Coenzyme A Synthase (Propionate), EC 6.2.1.17
   ATP + CoA + Propionate -> AMP + Propanoyl-CoA + Diphosphate  (cytosol)
   Genes: A19A_RS19110 or WP_016239194.1
   MetaNetX MNXR95222

14. 3-Hydroxypropionate Dehydrogenase, EC 1.1.1.59
   3-hydroxypropionate + NAD+ <-> H+ + 3-oxopropanoate + NADH  (cytosol)
   Genes: A19A_RS14315
   MetaNetX MNXR161

15. 3-Oxopropanoate:NADP+ oxidoreductase (decarboxylating, CoA-acetylating)
   CoA + 3-oxopropanoate + NADP+ <-> H+ + Malonyl-CoA + NADPH  (cytosol)
   Genes: WP_001289178.1 or A19A_RS04980 or WP_000799949.1
   MetaNetX MNXR8994

16. Acetoacetyl Coenzyme A:Acetate Coa-Transferase, EC 6.2.1.16
   Acetoacetate + ATP + CoA -> Acetoacetyl-CoA + AMP + Diphosphate  (cytosol)
   Genes: unknown gene and (WP_001295492.1 or A19A_RS13195)
   Rhea 16120; KEGG R01357; MetaNetX MNXR95136

Subsystem: Propanoate metabolism